Bile acid metabolism in Escherichia coli PA19
Subsystem of AGORA2 Escherichia coli PA19, a genome-scale metabolic model of Escherichia coli PA19, version 2.01. It holds 3 reactions.

reaction | equation | compartment | EC | gene rule | PMID
7-alpha-hydroxysteroid dehydrogenase | Cholate + NAD+ <=> 3alpha,12alpha-Dihydroxy-7-oxo-5beta-cholanate + H+ + NADH | cytosol | - | - | -
7-alpha hydroxysteroid dehydrogenase, NAD+ dependent, cholate specific, periplasmatic | Cholate [periplasm] + NAD+ [cytosol] <=> 3alpha,12alpha-Dihydroxy-7-oxo-5beta-cholanate [periplasm] + H+ [cytosol] + NADH [cytosol] | several | - | - | -
7-alpha hydroxysteroid dehydrogenase, NAD+ dependent, chenodeoxycholate specific, periplasmatic | chenodeoxycholate [periplasm] + NAD+ [cytosol] <=> 7-Dehydrochenodeoxycholate [periplasm] + H+ [cytosol] + NADH [cytosol] | several | - | - | -